De Novo Triacylglycerol Biosynthesis TG(18:1(9Z)/20:4(5Z,8Z,11Z,14Z)/22:4(7Z,10Z,13Z,16Z)) (SMP0066554, PW067564)

Organism: Mus musculus
Category: Metabolic

Steps
1. NADH + Dihydroxyacetone phosphate + Hydrogen Ion => NAD + Glycerol 3-phosphate; catalysed by Glycerol-3-phosphate dehydrogenase [NAD(+)], cytoplasmic (Gpd1)
2. Oleoyl-CoA + Glycerol 3-phosphate => Coenzyme A + LPA(18:1(9Z)/0:0); catalysed by Glycerol-3-phosphate acyltransferase 1, mitochondrial (Gpam)
3. Transport: LPA(18:1(9Z)/0:0) [Mitochondrial Outer Membrane] => LPA(18:1(9Z)/0:0) [Endoplasmic Reticulum Membrane]
4. LPA(18:1(9Z)/0:0) + Arachidonyl-CoA => Coenzyme A + PA(18:1(9Z)/20:4(5Z,8Z,11Z,14Z)); catalysed by 1-acyl-sn-glycerol-3-phosphate acyltransferase beta (Agpat2)
5. PA(18:1(9Z)/20:4(5Z,8Z,11Z,14Z)) + Water => DG(18:1(9Z)/20:4(5Z,8Z,11Z,14Z)/0:0) + Phosphate; catalysed by Phosphatidate phosphatase LPIN1 (Lpin1)
6. DG(18:1(9Z)/20:4(5Z,8Z,11Z,14Z)/0:0) + Adrenoyl-CoA => Coenzyme A + TG(18:1(9Z)/20:4(5Z,8Z,11Z,14Z)/22:4(7Z,10Z,13Z,16Z)); catalysed by Diacylglycerol O-acyltransferase 1 (Dgat1)

Linked pathways
Glycolysis via Dihydroxyacetone phosphate

Proteins
Diacylglycerol O-acyltransferase 1 (Dgat1, Q9Z2A7); Glycerol-3-phosphate acyltransferase 1, mitochondrial (Gpam, Q61586); Phosphatidate phosphatase LPIN1 (Lpin1, Q91ZP3); 1-acyl-sn-glycerol-3-phosphate acyltransferase beta (Agpat2, Q8K3K7); Glycerol-3-phosphate dehydrogenase [NAD(+)], cytoplasmic (Gpd1, P13707)

Metabolites
Adrenoyl-CoA; Arachidonyl-CoA; Coenzyme A; DG(18:1(9Z)/20:4(5Z,8Z,11Z,14Z)/0:0); Dihydroxyacetone phosphate; Glycerol 3-phosphate; Hydrogen Ion; LPA(18:1(9Z)/0:0); NAD; NADH; Oleoyl-CoA; PA(18:1(9Z)/20:4(5Z,8Z,11Z,14Z)); Phosphate; TG(18:1(9Z)/20:4(5Z,8Z,11Z,14Z)/22:4(7Z,10Z,13Z,16Z)); Water

Summary
A triglyceride (TG, triacylglycerol, TAG, or triacylglyceride) is an ester derived from glycerol and three fatty acids. Triglycerides are the main constituents of body fat in humans and other animals, as well as vegetable fat. They are also present in the blood to enable the bidirectional transference of adipose fat and blood glucose from the liver, and are a major component of human skin oils (Wikipedia). De novo biosynthesis of triglycerides is also known as the phosphatidic acid pathway, and it is mainly associated with the liver and adipose tissue. All membrane-localized enzymes are coloured dark green in the image. First, dihydroxyacetone phosphate (or glycerone phosphate) from glycolysis is used by the cytosolic enzyme glycerol-3-phosphate dehydrogenase [NAD(+)] to synthesize sn-glycerol 3-phosphate. Second, the mitochondrial outer membrane enzyme glycerol-3-phosphate acyltransferase esterifies an acyl-group to the sn-1 position of sn-glycerol 3-phosphate to form 1-acyl-sn-glycerol 3-phosphate (lysophosphatidic acid or LPA). The next three steps are localized to the endoplasmic reticulum membrane. The enzyme 1-acyl-sn-glycerol-3-phosphate acyltransferase converts LPA into phosphatidic acid (1,2-diacyl-sn-glycerol 3-phosphate) by esterifying an acyl-group to the sn-2 position of the glycerol backbone. Next, magnesium-dependent phosphatidate phosphatase catalyzes the conversion of phosphatidic acid into diacylglycerol. Last, the enzyme diacylglycerol O-acyltransferase synthesizes triacylglycerol from diacylglycerol and a fatty acyl-CoA.